# One carbon pool by folate - Alcaligenes faecalis JQ135
KEGG pathway afq00670
Organism: Alcaligenes faecalis JQ135 (Prokaryotes > Bacteria > Betaproteobacteria > Alcaligenes)
Genes are placed on KEGG's reference pathway by orthology. The organism may not use every step.
Class: Metabolism > Metabolism of cofactors and vitamins

[C1-unit interconversion, prokaryotes (module M00140, partly present)]
Step 1: Tetrahydrofolate <=> 5,10-Methylenetetrahydrofolate. 5,10-Methylenetetrahydrofolate + Glycine + H2O <=> Tetrahydrofolate + L-Serine (R00945, EC 2.1.2.1). Catalysed by glycine hydroxymethyltransferase: glyA (AFA_14070), AFA_14085, glyA (AFA_15490).
Step 2: 5,10-Methylenetetrahydrofolate <=> 5,10-Methenyltetrahydrofolate. 5,10-Methylenetetrahydrofolate + NADP+ <=> 5,10-Methenyltetrahydrofolate + NADPH (R01220, EC 1.5.1.5). Catalysed by methylenetetrahydrofolate dehydrogenase (NADP+) / methenyltetrahydrofolate cyclohydrolase: AFA_10300.
Step 3: 5,10-Methenyltetrahydrofolate <=> 10-Formyltetrahydrofolate. 5,10-Methenyltetrahydrofolate + H2O <=> 10-Formyltetrahydrofolate + H+ (R01655, EC 3.5.4.9). Catalysed by methylenetetrahydrofolate dehydrogenase (NADP+) / methenyltetrahydrofolate cyclohydrolase: AFA_10300.
Step 4: 10-Formyltetrahydrofolate <=> Tetrahydrofolate. Reaction R00943. No gene is listed for this step.

[Methionine degradation (module M00035, partly present)]
Step 1: L-Methionine => S-Adenosyl-L-methionine. Orthophosphate + Diphosphate + S-Adenosyl-L-methionine <=> ATP + L-Methionine + H2O (R00177, EC 2.5.1.6). Catalysed by S-adenosylmethionine synthetase: AFA_02020.
Step 2: S-Adenosyl-L-methionine => S-Adenosyl-L-homocysteine. S-Adenosyl-L-methionine + DNA cytosine <=> S-Adenosyl-L-homocysteine + 5-Methylcytosine in DNA (R04858, EC 2.1.1.37). Catalysed by DNA (cytosine-5)-methyltransferase 1: AFA_06305.
Step 3: S-Adenosyl-L-homocysteine => L-Homocysteine. S-Adenosyl-L-homocysteine + H2O <=> Adenosine + L-Homocysteine (R00192, EC 3.13.2.1). Catalysed by adenosylhomocysteinase: AFA_02025.
Step 4: L-Serine + L-Homocysteine => L-Cystathionine. Reaction R01290. No gene is listed for this step.

[Further reactions]
  5-Methyltetrahydrofolate <=> Tetrahydrofolate. 5-Methyltetrahydrofolate + L-Homocysteine <=> Tetrahydrofolate + L-Methionine (R00946, EC 2.1.1.13). Catalysed by 5-methyltetrahydrofolate--homocysteine methyltransferase: AFA_16145.
  5,10-Methylenetetrahydrofolate <=> Dihydrofolate. dUMP + 5,10-Methylenetetrahydrofolate <=> Dihydrofolate + dTMP (R02101, EC 2.1.1.45). Catalysed by thymidylate synthase: AFA_02600.
  Dihydrofolate <=> Tetrahydrofolate. Tetrahydrofolate + NAD+ <=> Dihydrofolate + NADH + H+ (R00936, EC 1.5.1.3). Catalysed by dihydrofolate reductase: AFA_02595.
  Dihydrofolate <=> Tetrahydrofolate. Tetrahydrofolate + NADP+ <=> Dihydrofolate + NADPH + H+ (R00939, EC 1.5.1.3). Catalysed by dihydrofolate reductase: AFA_02595.
  5,10-Methylenetetrahydrofolate => 5-Methyltetrahydrofolate. 5-Methyltetrahydrofolate + NAD+ <=> 5,10-Methylenetetrahydrofolate + NADH + H+ (R07168, EC 1.5.1.54). Catalysed by methylenetetrahydrofolate reductase (NADH): metF (AFA_02035).
  Folinic acid => 5,10-Methenyltetrahydrofolate. ATP + Folinic acid + H+ <=> ADP + Orthophosphate + 5,10-Methenyltetrahydrofolate (R02301, EC 6.3.3.2). Catalysed by 5-formyltetrahydrofolate cyclo-ligase: AFA_02040.
  5,10-Methenyltetrahydrofolate => Tetrahydrofolate. 5'-Phosphoribosylglycinamide + 5,10-Methenyltetrahydrofolate + H2O <=> 5'-Phosphoribosyl-N-formylglycinamide + Tetrahydrofolate (R04326, EC 2.1.2.2). Catalysed by phosphoribosylglycinamide formyltransferase 1: AFA_07525.
  10-Formyltetrahydrofolate => Tetrahydrofolate. 10-Formyltetrahydrofolate + H2O <=> Formate + Tetrahydrofolate (R00944, EC 3.5.1.10). Catalysed by formyltetrahydrofolate deformylase: purU (AFA_03480).
  10-Formyltetrahydrofolate <=> Tetrahydrofolate. 10-Formyltetrahydrofolate + 5'-Phosphoribosylglycinamide <=> Tetrahydrofolate + 5'-Phosphoribosyl-N-formylglycinamide (R04325, EC 2.1.2.2). Catalysed by phosphoribosylglycinamide formyltransferase 1: AFA_07525.
  10-Formyltetrahydrofolate <=> Tetrahydrofolate. 10-Formyltetrahydrofolate + 1-(5'-Phosphoribosyl)-5-amino-4-imidazolecarboxamide <=> Tetrahydrofolate + 1-(5'-Phosphoribosyl)-5-formamido-4-imidazolecarboxamide (R04560, EC 2.1.2.3). Catalysed by phosphoribosylaminoimidazolecarboxamide formyltransferase / IMP cyclohydrolase: AFA_14445.
  Folate => Tetrahydrofolate. Tetrahydrofolate + 2 NAD+ <=> Folate + 2 NADH + 2 H+ (R00937, EC 1.5.1.3). Catalysed by dihydrofolate reductase: AFA_02595.
  Folate => Tetrahydrofolate. Tetrahydrofolate + 2 NADP+ <=> Folate + 2 NADPH + 2 H+ (R00940, EC 1.5.1.3). Catalysed by dihydrofolate reductase: AFA_02595.
  Folate <=> Dihydrofolate. Dihydrofolate + NAD+ <=> Folate + NADH + H+ (R02235, EC 1.5.1.3). Catalysed by dihydrofolate reductase: AFA_02595.
  Folate <=> Dihydrofolate. Dihydrofolate + NADP+ <=> Folate + NADPH + H+ (R02236, EC 1.5.1.3). Catalysed by dihydrofolate reductase: AFA_02595.

[Other genes on the map]
  lpdA (AFA_04905): dihydrolipoyl dehydrogenase [K00382; EC 1.8.1.4]
  lpdA (AFA_10275): dihydrolipoyl dehydrogenase [K00382; EC 1.8.1.4]
  AFA_10330: dihydrolipoyl dehydrogenase [K00382; EC 1.8.1.4]
  gcvH (AFA_02590): glycine cleavage system protein H [K02437]

[Compounds on the reference map, across all species]
ATP; S-Adenosyl-L-methionine; S-Adenosyl-L-homocysteine; Glycine; L-Serine; L-Methionine; L-Cysteine; Tetrahydrofolate; Choline; 5,10-Methylenetetrahydrofolate; L-Homocysteine; Adenosine; Sarcosine; 10-Formyltetrahydrofolate; dTMP; dUMP; Dihydrofolate; 5-Methyltetrahydrofolate; 5,10-Methenyltetrahydrofolate; Folate; Betaine aldehyde; 5-Formiminotetrahydrofolate; Betaine; N,N-Dimethylglycine; L-Cystathionine; Folinic acid

[Related pathways]
  Glycine, serine and threonine metabolism; Cysteine and methionine metabolism; Folate biosynthesis
